# Carbon fixation pathways in prokaryotes - Actinoalloteichus sp. AHMU CJ021
KEGG pathway acta00720
Organism: Actinoalloteichus sp. AHMU CJ021 (Prokaryotes > Bacteria > Actinomycetota > Actinoalloteichus)
Genes are placed on KEGG's reference pathway by orthology. The organism may not use every step.
Only part of this genome's gene assignments is listed here.
Class: Metabolism > Energy metabolism

Carbon fixation is an important pathway for autotrophs living in various environments. Plants and cyanobacteria fix CO2 as organic compounds using solar energy mainly by the reductive pentose phosphate cycle (also called Calvin cycle, Calvin-Benson cycle, or Calvin-Benson-Bassham cycle). There are, at least, five additional carbon fixation pathways known to exist in autotrophic bacteria and archaea, which differ in reducing compounds, energy source, and oxygen sensitivity of enzymes. (i) The reductive citric acid cycle (Arnon-Buchanan cycle) is found in microaerophiles and anaerobes, such as green sulfur bacteria. In one complete turn of this cycle, four molecules of CO2 are fixed by the enzymes that are sensitive to oxygen, resulting in the production of one molecule of oxaloacetate, which is itself an intermediate of the cycle. (ii) The reductive acetyl-CoA pathway (Wood-Ljungdahl pathway) is found in strictly anaerobic bacteria and archaea (Proteobacteria, Planctomycetes, Spirochaetes, and Euryarchaeota), some of which are methane-forming. A bifunctional enzyme, carbon monoxide dehydrogenase/acetyl-CoA synthase, catalyzes the reactions from CO2 to CO and from CO2 to a methyl group, and then to generate acetyl-CoA. (iii) The 3-hydroxypropionate bicycle is found in some green non-sulphur bacteria of the family Chloroflexaceae. In one complete turn of this bicycle, three molecules of bicarbonate are converted into one molecule of pyruvate. In addition, this bicycle provides the secondary benefit of useful intermediates for biosynthesis: acetyl-CoA, glyoxylate, and succinyl-CoA. (iv) The hydroxypropionate-hydroxybutyrate cycle is found in aerobic Crenarchaeota, Acidianus, Metallosphaera, and Sulfolobales. Some of the intermediates and the carboxylation reactions are the same as in the 3-hydroxypropionate bicycle. One complete turn of this cycle generates two molecules of acetyl-CoA, one of which is reutilized in the the cycle and the other is removed for cell material biosynthesis. (v) The dicarboxylate-hydroxybutyrate cycle was named after its intermediates: succinate (a kind of dicarboxylate) and hydroxybutyrate. This cycle has been found only in Ignicoccus hospitals, a strictly anaerobic hyperthermophilic archaea. Recent genome study suggests that this cycle may exist in Desulfurococcales (to which Ignicoccus belongs) and Thermoproteales (a taxon close to the origin of archaea). The first half of the cycle, from acetyl-CoA to succinate-CoA, corresponds to the reductive citric acid cycle and the latter half of the cycle, from succinate-CoA to two molecules of acetyl-CoA, corresponds to the hydroxypropionate-hydroxybutyrate cycle.

Reductive citrate cycle (Arnon-Buchanan cycle) (module M00173, partly present)
1. Acetyl-CoA => Pyruvate. 2 Reduced ferredoxin + Acetyl-CoA + CO2 + 2 H+ <=> 2 Oxidized ferredoxin + Pyruvate + CoA (R01196, EC 1.2.7.11). Catalysed by 2-oxoglutarate/2-oxoacid ferredoxin oxidoreductase subunit alpha: C1701_13065; 2-oxoglutarate/2-oxoacid ferredoxin oxidoreductase subunit beta: C1701_13060.
2. Pyruvate => Phosphoenolpyruvate. Reaction R00199 or R00206.
3. Phosphoenolpyruvate => Oxaloacetate. Reaction R00345.
* Alternative to steps 2-3: Pyruvate => Oxaloacetate. ATP + Pyruvate + HCO3- <=> ADP + Orthophosphate + Oxaloacetate (R00344, EC 6.4.1.1). Catalysed by pyruvate carboxylase: C1701_06265.
4. Oxaloacetate => (S)-Malate. (S)-Malate + NAD+ <=> Oxaloacetate + NADH + H+ (R00342, EC 1.1.1.37). Catalysed by malate dehydrogenase: mdh (C1701_13925).
5. (S)-Malate <=> Fumarate. (S)-Malate <=> Fumarate + H2O (R01082, EC 4.2.1.2). Catalysed by fumarate hydratase, class II: aspA (C1701_07775).
6. Fumarate <=> Succinate. Quinone + Succinate <=> Hydroquinone + Fumarate (R02164, EC 1.3.5.1). Catalysed by succinate dehydrogenase flavoprotein subunit: sdhA (C1701_03420), C1701_14075; succinate dehydrogenase iron-sulfur subunit: C1701_03415, C1701_14070; succinate dehydrogenase cytochrome b subunit: C1701_03425, sdhC (C1701_14085); succinate dehydrogenase membrane anchor subunit: C1701_14080.
7. Succinate => Succinyl-CoA. Reaction R00405.
8. Succinyl-CoA => 2-Oxoglutarate. 2 Reduced ferredoxin + Succinyl-CoA + CO2 + 2 H+ <=> 2 Oxidized ferredoxin + 2-Oxoglutarate + CoA (R01197, EC 1.2.7.11, 1.2.7.3). Catalysed by 2-oxoglutarate/2-oxoacid ferredoxin oxidoreductase subunit alpha: C1701_13065; 2-oxoglutarate/2-oxoacid ferredoxin oxidoreductase subunit beta: C1701_13060.
9. 2-Oxoglutarate => Isocitrate. Reaction R00267.
10. Isocitrate => cis-Aconitate. Isocitrate <=> cis-Aconitate + H2O (R01900, EC 4.2.1.3). Catalysed by aconitate hydratase: acnA (C1701_22065).
11. cis-Aconitate => Citrate. Citrate <=> cis-Aconitate + H2O (R01325, EC 4.2.1.3). Catalysed by aconitate hydratase: acnA.
12. Citrate => (3S)-Citryl-CoA. Reaction R01322.
13. (3S)-Citryl-CoA => Oxaloacetate + Acetyl-CoA. Reaction R00354.

Further reactions
* Acetyl-CoA => Malonyl-CoA. ATP + Acetyl-CoA + HCO3- <=> ADP + Orthophosphate + Malonyl-CoA (R00742, EC 6.4.1.2). Catalysed by acetyl-CoA carboxylase, biotin carboxylase subunit: C1701_02350; acetyl-CoA carboxylase biotin carboxyl carrier protein: C1701_02355, C1701_14865.
* (S)-Methylmalonyl-CoA => (R)-Methylmalonyl-CoA. (R)-Methylmalonyl-CoA <=> (S)-Methylmalonyl-CoA (R02765, EC 5.1.99.1). Catalysed by methylmalonyl-CoA/ethylmalonyl-CoA epimerase: mce (C1701_17835).
* (R)-Methylmalonyl-CoA <=> Succinyl-CoA (R00833, EC 5.4.99.2). Catalysed by methylmalonyl-CoA mutase, N-terminal domain: C1701_14265.
* Acetoacetyl-CoA => Acetyl-CoA. 2 Acetyl-CoA <=> CoA + Acetoacetyl-CoA (R00238, EC 2.3.1.9). Catalysed by acetyl-CoA C-acetyltransferase: C1701_01320, C1701_07900, C1701_16460, C1701_17845.
* Acetyl phosphate <=> Acetate. ATP + Acetate <=> ADP + Acetyl phosphate (R00315, EC 2.7.2.1). Catalysed by acetate kinase: C1701_17395.
* Acetate => Acetyl-CoA. ATP + Acetate + CoA <=> AMP + Diphosphate + Acetyl-CoA (R00235, EC 6.2.1.1). Catalysed by acetyl-CoA synthetase: C1701_08685, acs (C1701_09670).
